Nicotinate and nicotinamide metabolism in an organism that the file does not name
Subsystem of Faecalibacterium_cf (ChildrenGutMicrobialGEMs), a genome-scale metabolic model of an organism that the file does not name. It holds 13 reactions.

1. L-aspartate:NADP+ oxidoreductase (deaminating), EC 1.4.1.21
   NADP + L-Aspartate -> 2 H+ + NADPH + Iminoaspartate  (cytosol)

2. quinolinate synthase, EC 2.5.1.72
   Glycerone-phosphate + Iminoaspartate -> H+ + 2 H2O + Phosphate + Quinolinate  (cytosol)
   Genes: unknown gene

3. Nicotinate-nucleotide:pyrophosphate phosphoribosyltransferase, EC 2.4.2.19
   2 H+ + PRPP + Quinolinate -> PPi + CO2 + Nicotinate ribonucleotide  (cytosol)
   Genes: unknown gene

4. ATP:nicotinamide-nucleotide adenylyltransferase, EC 2.7.7.1
   ATP + Nicotinate ribonucleotide <-> PPi + Deamido-NAD  (cytosol)

5. Deamino-NAD+:ammonia ligase (AMP-forming), EC 6.3.1.5
   ATP + NH3 + Deamido-NAD -> PPi + NAD + AMP  (cytosol)

6. Deamido-NAD+:L-glutamine amido-ligase (AMP-forming), EC 6.3.5.1
   ATP + H2O + L-Glutamine + Deamido-NAD -> PPi + NAD + L-Glutamate + AMP  (cytosol)

7. Nicotinate D-ribonucleotide phosphohydrolase, EC 3.1.3.5
   H2O + Nicotinate ribonucleotide -> H+ + Phosphate + Nicotinate D-ribonucleoside  (cytosol)

8. Nicotinate D-ribonucleoside:orthophosphate ribosyltransferase, EC 2.4.2.1
   Phosphate + Nicotinate D-ribonucleoside <-> Niacin + Ribose 1-phosphate  (cytosol)

9. Nicotinate D-ribonucleotide:pyrophosphate phosphoribosyltransferase, EC 2.4.2.11
   PPi + Nicotinate ribonucleotide <-> H+ + Niacin + PRPP  (cytosol)

10. N-Ribosylnicotinamide:orthophosphate ribosyltransferase, EC 2.4.2.1
   Phosphate + N-Ribosylnicotinamide <-> Ribose 1-phosphate + Nicotinamide  (cytosol)

11. L-aspartate:NAD+ oxidoreductase (deaminating), EC 1.4.1.21
   NAD + L-Aspartate -> 2 H+ + NADH + Iminoaspartate  (cytosol)

12. Nicotinamide ribonucleotide phosphohydrolase, EC 3.1.3.5
   H2O + Nicotinamide ribonucleotide -> H+ + Phosphate + N-Ribosylnicotinamide  (cytosol)

13. ATP:NAD+ 2'-phosphotransferase, EC 2.7.1.23
   ATP + NAD <-> ADP + NADP  (cytosol)